One subsystem of 121 (SBRG/bigg_models), a genome-scale metabolic model of an organism or community that the file does not name: 131 reactions and 48 genes.

reaction | equation | compartment | EC | gene rule | PMID
3-oxoacyl-[acyl-carrier-protein] reductase (n-C4:0) | NADPH + H+ + Acetoacetyl-ACP ⇌ (3R)-3-Hydroxyacyl-[acyl-carrier protein] + NADP+ | cytosol | 1.1.1.100 | E2348C_1185 | -
3-hydroxyacyl-[acyl-carrier-protein] dehydratase (n-C4:0) | (3R)-3-Hydroxyacyl-[acyl-carrier protein] → H2O + But-2-enoyl-[acyl-carrier protein] | cytosol | 4.2.1.58 | E2348C_0940 or E2348C_0185 | -
Enoyl-[acyl-carrier-protein] reductase (NADH) (n-C4:0) | But-2-enoyl-[acyl-carrier protein] + H+ + NADH → NAD+ + Butyryl-ACP (n-C4:0ACP) | cytosol | 2.3.1.- | E2348C_1482 | -
3-oxoacyl-[acyl-carrier-protein] synthase (n-C6:0) | H+ + Butyryl-ACP (n-C4:0ACP) + Malonyl-[acyl-carrier protein] → 3-Oxohexanoyl-[acyl-carrier protein] + acyl carrier protein + CO2 | cytosol | 2.3.1.86 | E2348C_1187 or E2348C_2463 | -
3-oxoacyl-[acyl-carrier-protein] reductase (n-C6:0) | NADPH + H+ + 3-Oxohexanoyl-[acyl-carrier protein] ⇌ NADP+ + (R)-3-Hydroxyhexanoyl-[acyl-carrier protein] | cytosol | 1.1.1.100, 2.3.1.-, 2.3.1.85 | E2348C_1185 | -
3-hydroxyacyl-[acyl-carrier-protein] dehydratase (n-C6:0) | (R)-3-Hydroxyhexanoyl-[acyl-carrier protein] → H2O + trans-Hex-2-enoyl-[acyl-carrier protein] | cytosol | 2.3.1.-, 2.3.1.85, 2.3.1.86 | E2348C_0940 or E2348C_0185 | -
Enoyl-[acyl-carrier-protein] reductase (NADH) (n-C6:0) | NADH + H+ + trans-Hex-2-enoyl-[acyl-carrier protein] → Hexanoyl-ACP (n-C6:0ACP) + NAD+ | cytosol | 2.3.1.- | E2348C_1482 | -
3-oxoacyl-[acyl-carrier-protein] synthase (n-C8:0) | Hexanoyl-ACP (n-C6:0ACP) + H+ + Malonyl-[acyl-carrier protein] → 3-Oxooctanoyl-[acyl-carrier protein] + CO2 + acyl carrier protein | cytosol | 2.3.1.86 | E2348C_2463 or E2348C_1187 | -
3-oxoacyl-[acyl-carrier-protein] reductase (n-C8:0) | NADPH + 3-Oxooctanoyl-[acyl-carrier protein] + H+ ⇌ (R)-3-Hydroxyoctanoyl-[acyl-carrier protein] + NADP+ | cytosol | 1.1.1.100, 2.3.1.-, 2.3.1.85 | E2348C_1185 | -
3-hydroxyacyl-[acyl-carrier-protein] dehydratase (n-C8:0) | (R)-3-Hydroxyoctanoyl-[acyl-carrier protein] → H2O + trans-Oct-2-enoyl-[acyl-carrier protein] | cytosol | 2.3.1.-, 2.3.1.85, 2.3.1.86 | E2348C_0940 or E2348C_0185 | -
Enoyl-[acyl-carrier-protein] reductase (NADH) (n-C8:0) | H+ + trans-Oct-2-enoyl-[acyl-carrier protein] + NADH → NAD+ + Octanoyl-ACP (n-C8:0ACP) | cytosol | 2.3.1.- | E2348C_1482 | -
3-oxoacyl-[acyl-carrier-protein] synthase (n-C10:0) | H+ + Octanoyl-ACP (n-C8:0ACP) + Malonyl-[acyl-carrier protein] → CO2 + 3-Oxodecanoyl-[acyl-carrier protein] + acyl carrier protein | cytosol | 2.3.1.86 | E2348C_2463 or E2348C_1187 | -
3-oxoacyl-[acyl-carrier-protein] reductase (n-C10:0) | H+ + 3-Oxodecanoyl-[acyl-carrier protein] + NADPH ⇌ (R)-3-Hydroxydecanoyl-[acyl-carrier protein] + NADP+ | cytosol | 1.1.1.100, 2.3.1.-, 2.3.1.85 | E2348C_1185 | -
3-hydroxyacyl-[acyl-carrier-protein] dehydratase (n-C10:0) | (R)-3-Hydroxydecanoyl-[acyl-carrier protein] → H2O + trans-Dec-2-enoyl-[acyl-carrier protein] | cytosol | 2.3.1.-, 2.3.1.85, 2.3.1.86 | E2348C_0940 or E2348C_0185 | -
Enoyl-[acyl-carrier-protein] reductase (NADH) (n-C10:0) | trans-Dec-2-enoyl-[acyl-carrier protein] + H+ + NADH → Decanoyl-ACP (n-C10:0ACP) + NAD+ | cytosol | 2.3.1.- | E2348C_1482 | -
3-oxoacyl-[acyl-carrier-protein] synthase (n-C12:0) | H+ + Malonyl-[acyl-carrier protein] + Decanoyl-ACP (n-C10:0ACP) → CO2 + 3-Oxododecanoyl-[acyl-carrier protein] + acyl carrier protein | cytosol | 2.3.1.86 | E2348C_1187 or E2348C_2463 | -
3-oxoacyl-[acyl-carrier-protein] reductase (n-C12:0) | NADPH + 3-Oxododecanoyl-[acyl-carrier protein] + H+ ⇌ (R)-3-Hydroxydodecanoyl-[acyl-carrier protein] + NADP+ | cytosol | 1.1.1.100, 2.3.1.-, 2.3.1.85 | E2348C_1185 | -
3-hydroxyacyl-[acyl-carrier-protein] dehydratase (n-C12:0) | (R)-3-Hydroxydodecanoyl-[acyl-carrier protein] → H2O + trans-Dodec-2-enoyl-[acyl-carrier protein] | cytosol | 2.3.1.-, 2.3.1.85, 2.3.1.86 | E2348C_0185 or E2348C_0940 | -
Enoyl-[acyl-carrier-protein] reductase (NADH) (n-C12:0) | trans-Dodec-2-enoyl-[acyl-carrier protein] + H+ + NADH → Dodecanoyl-ACP (n-C12:0ACP) + NAD+ | cytosol | 2.3.1.- | E2348C_1482 | -
3-oxoacyl-[acyl-carrier-protein] synthase (n-C14:0) | Dodecanoyl-ACP (n-C12:0ACP) + H+ + Malonyl-[acyl-carrier protein] → acyl carrier protein + CO2 + 3-Oxotetradecanoyl-[acyl-carrier protein] | cytosol | 2.3.1.86 | E2348C_2463 or E2348C_1187 | -
3-oxoacyl-[acyl-carrier-protein] reductase (n-C14:0) | NADPH + H+ + 3-Oxotetradecanoyl-[acyl-carrier protein] ⇌ (R)-3-Hydroxytetradecanoyl-[acyl-carrier protein] + NADP+ | cytosol | 1.1.1.100, 2.3.1.-, 2.3.1.85 | E2348C_1185 | -
3-hydroxyacyl-[acyl-carrier-protein] dehydratase (n-C14:0) | (R)-3-Hydroxytetradecanoyl-[acyl-carrier protein] → H2O + trans-Tetradec-2-enoyl-[acyl-carrier protein] | cytosol | 2.3.1.-, 2.3.1.85, 2.3.1.86 | E2348C_0940 or E2348C_0185 | -
Enoyl-[acyl-carrier-protein] reductase (NADH) (n-C14:0) | trans-Tetradec-2-enoyl-[acyl-carrier protein] + H+ + NADH → NAD+ + Myristoyl-ACP (n-C14:0ACP) | cytosol | 2.3.1.- | E2348C_1482 | -
3-oxoacyl-[acyl-carrier-protein] synthase (n-C16:0) | H+ + Myristoyl-ACP (n-C14:0ACP) + Malonyl-[acyl-carrier protein] → acyl carrier protein + 3-Oxohexadecanoyl-[acyl-carrier protein] + CO2 | cytosol | 2.3.1.86 | E2348C_2463 or E2348C_1187 | -
3-oxoacyl-[acyl-carrier-protein] reductase (n-C16:0) | NADPH + H+ + 3-Oxohexadecanoyl-[acyl-carrier protein] ⇌ R-3-hydroxypalmitoyl-[acyl-carrier protein] + NADP+ | cytosol | 1.1.1.100, 2.3.1.-, 2.3.1.85 | E2348C_1185 | -
3-hydroxyacyl-[acyl-carrier-protein] dehydratase (n-C16:0) | R-3-hydroxypalmitoyl-[acyl-carrier protein] → H2O + trans-Hexadec-2-enoyl-[acyl-carrier protein] | cytosol | 2.3.1.-, 2.3.1.85, 2.3.1.86 | E2348C_0940 or E2348C_0185 | -
Enoyl-[acyl-carrier-protein] reductase (NADH) (n-C16:0) | H+ + trans-Hexadec-2-enoyl-[acyl-carrier protein] + NADH → NAD+ + Palmitoyl-ACP (n-C16:0ACP) | cytosol | 1.3.1.9 | E2348C_1482 | -
3-oxoacyl-[acyl-carrier-protein] synthase (n-C18:0) | H+ + Palmitoyl-ACP (n-C16:0ACP) + Malonyl-[acyl-carrier protein] → acyl carrier protein + 3-Oxooctadecanoyl-[acyl-carrier protein] + CO2 | cytosol | 2.3.1.41 | E2348C_1187 or E2348C_2463 | -
3-oxoacyl-[acyl-carrier-protein] reductase (n-C18:0) | NADPH + 3-Oxooctadecanoyl-[acyl-carrier protein] + H+ ⇌ (R)-3-Hydroxyoctadecanoyl-[acyl-carrier protein] + NADP+ | cytosol | 1.1.1.100 | E2348C_1185 | -
3-hydroxyacyl-[acyl-carrier-protein] dehydratase (n-C18:0) | (R)-3-Hydroxyoctadecanoyl-[acyl-carrier protein] → H2O + trans-octadec-2-enoyl-[acyl-carrier protein] | cytosol | 2.3.1.-, 4.2.1.-, 4.2.1.61 | E2348C_0940 or E2348C_0185 | -
Enoyl-[acyl-carrier-protein] reductase (NADH) (n-C18:0) | NADH + H+ + trans-octadec-2-enoyl-[acyl-carrier protein] → NAD+ + Octadecanoyl-ACP (n-C18:0ACP) | cytosol | 1.3.1.9 | E2348C_1482 | -
Enoyl-[acyl-carrier-protein] reductase (NADPH) (n-C18:0) | H+ + trans-octadec-2-enoyl-[acyl-carrier protein] + NADPH → Octadecanoyl-ACP (n-C18:0ACP) + NADP+ | cytosol | 1.3.1.10 | E2348C_1482 | -
Acyl-[acyl-carrier-protein] synthetase (n-C14:0) | ATP + tetradecanoate (n-C14:0) + acyl carrier protein → AMP + Myristoyl-ACP (n-C14:0ACP) + Diphosphate | cytosol | 6.2.1.20 | E2348C_3106 and E2348C_1186 | -
Fatty-acyl-ACP hydrolase | Myristoyl-ACP (n-C14:0ACP) + H2O → H+ + tetradecanoate (n-C14:0) + acyl carrier protein | cytosol | 3.1.2.14 | E2348C_0339 | -
Acyl-[acyl-carrier-protein] synthetase  (n-C14:1) | acyl carrier protein + tetradecenoate (n-C14:1) + ATP → cis-tetradec-7-enoyl-[acyl-carrier protein] (n-C14:1) + Diphosphate + AMP | cytosol | 6.2.1.20 | E2348C_3106 and E2348C_1186 | -
3-oxoacyl-[acyl-carrier-protein] synthase (n-C16:1) | cis-tetradec-7-enoyl-[acyl-carrier protein] (n-C14:1) + Malonyl-[acyl-carrier protein] + H+ → CO2 + acyl carrier protein + 3-oxo-cis-palm-9-eoyl-[acyl-carrier protein] | cytosol | 2.3.1.41 | E2348C_2463 | -
3-oxoacyl-[acyl-carrier-protein] reductase (n-C16:1) | H+ + 3-oxo-cis-palm-9-eoyl-[acyl-carrier protein] + NADPH → (R)-3-hydroxy-cis-palm-9-eoyl-[acyl-carrier protein] + NADP+ | cytosol | 1.1.1.100 | E2348C_1185 | -
3-hydroxyacyl-[acyl-carrier-protein] dehydratase (n-C16:1) | (R)-3-hydroxy-cis-palm-9-eoyl-[acyl-carrier protein] → trans-3-cis-9-palmitoleoyl-[acyl-carrier protein] + H2O | cytosol | 4.2.1.61 | E2348C_0185 or E2348C_0940 | -
Enoyl-[acyl-carrier-protein] reductase (NADH) (n-C16:1) | trans-3-cis-9-palmitoleoyl-[acyl-carrier protein] + H+ + NADH → cis-hexadec-9-enoyl-[acyl-carrier protein] (n-C16:1) + NAD+ | cytosol | 1.3.1.9 | E2348C_1482 | -
3-oxoacyl-[acyl-carrier-protein] synthase (n-C18:1) | cis-hexadec-9-enoyl-[acyl-carrier protein] (n-C16:1) + Malonyl-[acyl-carrier protein] + H+ → CO2 + acyl carrier protein + 3-oxo-cis-vacc-11-enoyl-[acyl-carrier protein] | cytosol | 2.3.1.179 | E2348C_1187 | -
3-oxoacyl-[acyl-carrier-protein] reductase (n-C18:1) | NADPH + H+ + 3-oxo-cis-vacc-11-enoyl-[acyl-carrier protein] → (R)-3-hydroxy-cis-vacc-11-enoyl-[acyl-carrier protein] + NADP+ | cytosol | 1.1.1.100 | E2348C_1185 | -
3-hydroxyacyl-[acyl-carrier-protein] dehydratase (n-C18:1) | (R)-3-hydroxy-cis-vacc-11-enoyl-[acyl-carrier protein] → trans-3-cis-11-vacceoyl-[acyl-carrier protein] + H2O | cytosol | 4.2.1.61 | E2348C_0940 or E2348C_0185 | -
Enoyl-[acyl-carrier-protein] reductase (NADH) (n-C18:1) | H+ + trans-3-cis-11-vacceoyl-[acyl-carrier protein] + NADH → NAD+ + cis-octadec-11-enoyl-[acyl-carrier protein] (n-C18:1) | cytosol | 1.3.1.9 | E2348C_1482 | -
Enoyl-[acyl-carrier-protein] reductase (NADPH) (n-C18:1) | NADPH + trans-3-cis-11-vacceoyl-[acyl-carrier protein] + H+ → cis-octadec-11-enoyl-[acyl-carrier protein] (n-C18:1) + NADP+ | cytosol | 1.3.1.10 | E2348C_1482 | -
Acyl-[acyl-carrier-protein] synthetase  (n-C16:0) | Hexadecanoate (n-C16:0) + acyl carrier protein + ATP → AMP + Palmitoyl-ACP (n-C16:0ACP) + Diphosphate | cytosol | 6.2.1.20 | E2348C_3106 and E2348C_1186 | -
Fatty-acyl-ACP hydrolase | Palmitoyl-ACP (n-C16:0ACP) + H2O → Hexadecanoate (n-C16:0) + H+ + acyl carrier protein | cytosol | 3.1.2.14 | E2348C_0339 | -
Acyl-[acyl-carrier-protein] synthetase  (n-C16:1) | Hexadecenoate (n-C16:1) + ATP + acyl carrier protein → AMP + cis-hexadec-9-enoyl-[acyl-carrier protein] (n-C16:1) + Diphosphate | cytosol | - | E2348C_3106 and E2348C_1186 | -
Fatty-acyl-ACP hydrolase | cis-hexadec-9-enoyl-[acyl-carrier protein] (n-C16:1) + H2O → Hexadecenoate (n-C16:1) + H+ + acyl carrier protein | cytosol | 3.1.2.14 | E2348C_0339 | -
Acyl-[acyl-carrier-protein] synthetase  (n-C18:1) | ATP + octadecenoate (n-C18:1) + acyl carrier protein → AMP + Diphosphate + cis-octadec-11-enoyl-[acyl-carrier protein] (n-C18:1) | cytosol | - | E2348C_3106 and E2348C_1186 | -
Acyl-[acyl-carrier-protein] synthetase  (n-C18:0) | octadecanoate (n-C18:0) + ATP + acyl carrier protein → AMP + Octadecanoyl-ACP (n-C18:0ACP) + Diphosphate | cytosol | 6.2.1.20 | E2348C_3106 and E2348C_1186 | -
Acyl-[acyl-carrier-protein] synthetase  (n-C12:0) | Dodecanoate (n-C12:0) + acyl carrier protein + ATP → Dodecanoyl-ACP (n-C12:0ACP) + AMP + Diphosphate | cytosol | 6.2.1. | E2348C_3106 and E2348C_1186 | -
Fatty-acyl-ACP hydrolase | Dodecanoyl-ACP (n-C12:0ACP) + H2O → Dodecanoate (n-C12:0) + H+ + acyl carrier protein | cytosol | 3.1.2.21 | E2348C_0339 | -
Acyl-[acyl-carrier-protein] synthetase  (n-C10:0) | acyl carrier protein + Decanoate (n-C10:0) + ATP → AMP + Decanoyl-ACP (n-C10:0ACP) + Diphosphate | cytosol | 6.2.1.20 | E2348C_3106 and E2348C_1186 | -
Fatty-acyl-ACP hydrolase | Decanoyl-ACP (n-C10:0ACP) + H2O → Decanoate (n-C10:0) + H+ + acyl carrier protein | cytosol | 3.1.2.21 | E2348C_0339 | -
Acyl-[acyl-carrier-protein] synthetase  (n-C8:0) | acyl carrier protein + ATP + octanoate (n-C8:0) → Octanoyl-ACP (n-C8:0ACP) + AMP + Diphosphate | cytosol | 6.2.1. | E2348C_3106 and E2348C_1186 | -
Fatty-acyl-ACP hydrolase | H2O + Octanoyl-ACP (n-C8:0ACP) → H+ + octanoate (n-C8:0) + acyl carrier protein | cytosol | 3.1.2.21 | E2348C_0339 | -
Enoyl-[acyl-carrier-protein] reductase (NADPH) (n-C16:1) | trans-3-cis-9-palmitoleoyl-[acyl-carrier protein] + H+ + NADPH → cis-hexadec-9-enoyl-[acyl-carrier protein] (n-C16:1) + NADP+ | cytosol | 1.3.1.10 | E2348C_1482 | -
Fatty-acyl-ACP hydrolase | H2O + cis-tetradec-7-enoyl-[acyl-carrier protein] (n-C14:1) → H+ + tetradecenoate (n-C14:1) + acyl carrier protein | cytosol | 3.1.2.14 | E2348C_0339 | -
Enoyl-[acyl-carrier-protein] reductase (NADPH) (n-C16:0) | NADPH + H+ + trans-Hexadec-2-enoyl-[acyl-carrier protein] → Palmitoyl-ACP (n-C16:0ACP) + NADP+ | cytosol | 1.3.1.10 | E2348C_1482 | -
Enoyl-[acyl-carrier-protein] reductase (NADPH) (n-C14:0) | NADPH + trans-Tetradec-2-enoyl-[acyl-carrier protein] + H+ → Myristoyl-ACP (n-C14:0ACP) + NADP+ | cytosol | 2.3.1.86 | E2348C_1482 | -
Enoyl-[acyl-carrier-protein] reductase (NADPH) (n-C12:0) | NADPH + H+ + trans-Dodec-2-enoyl-[acyl-carrier protein] → NADP+ + Dodecanoyl-ACP (n-C12:0ACP) | cytosol | 2.3.1.86 | E2348C_1482 | -
Enoyl-[acyl-carrier-protein] reductase (NADPH) (n-C10:0) | trans-Dec-2-enoyl-[acyl-carrier protein] + NADPH + H+ → Decanoyl-ACP (n-C10:0ACP) + NADP+ | cytosol | 2.3.1.86 | E2348C_1482 | -
Trans-2-decenoyl-ACP isomerase | trans-Dec-2-enoyl-[acyl-carrier protein] ⇌ cis-dec-3-enoyl-[acyl-carrier protein] (n-C10:1) | cytosol | - | E2348C_0940 | -
3-oxoacyl-[acyl-carrier-protein] synthase (n-C12:1) | Malonyl-[acyl-carrier protein] + H+ + cis-dec-3-enoyl-[acyl-carrier protein] (n-C10:1) → 3-oxo-cis-dodec-5-enoyl-[acyl-carrier protein] + CO2 + acyl carrier protein | cytosol | 2.3.1.41 | E2348C_2463 | -
3-oxoacyl-[acyl-carrier-protein] reductase (n-C12:1) | NADPH + H+ + 3-oxo-cis-dodec-5-enoyl-[acyl-carrier protein] → (R)-3-hydroxy-cis-dodec-5-enoyl-[acyl-carrier protein] + NADP+ | cytosol | 1.1.1.100 | E2348C_1185 | -
3-hydroxyacyl-[acyl-carrier-protein] dehydratase (n-C12:1) | (R)-3-hydroxy-cis-dodec-5-enoyl-[acyl-carrier protein] → H2O + trans-3-cis-5-dodecenoyl-[acyl-carrier protein] | cytosol | 4.2.1.61 | E2348C_0185 or E2348C_0940 | -
Enoyl-[acyl-carrier-protein] reductase (NADH) (n-C12:1) | H+ + trans-3-cis-5-dodecenoyl-[acyl-carrier protein] + NADH → cis-dodec-5-enoyl-[acyl-carrier protein] (n-C12:1) + NAD+ | cytosol | 1.3.1.9 | E2348C_1482 | -
3-oxoacyl-[acyl-carrier-protein] synthase (n-C14:1) | cis-dodec-5-enoyl-[acyl-carrier protein] (n-C12:1) + H+ + Malonyl-[acyl-carrier protein] → 3-oxo-cis-myristol-7-eoyl-[acyl-carrier protein] + acyl carrier protein + CO2 | cytosol | 2.3.1.41 | E2348C_2463 | -
3-oxoacyl-[acyl-carrier-protein] reductase (n-C14:1) | 3-oxo-cis-myristol-7-eoyl-[acyl-carrier protein] + NADPH + H+ → NADP+ + (R)-3-hydroxy-cis-myristol-7-eoyl-[acyl-carrier protein] | cytosol | 1.1.1.100 | E2348C_1185 | -
3-hydroxyacyl-[acyl-carrier-protein] dehydratase (n-C14:1) | (R)-3-hydroxy-cis-myristol-7-eoyl-[acyl-carrier protein] → trans-3-cis-7-myristoleoyl-[acyl-carrier protein] + H2O | cytosol | 4.2.1.61 | E2348C_0940 or E2348C_0185 | -
Enoyl-[acyl-carrier-protein] reductase (NADH) (n-C14:1) | NADH + H+ + trans-3-cis-7-myristoleoyl-[acyl-carrier protein] → cis-tetradec-7-enoyl-[acyl-carrier protein] (n-C14:1) + NAD+ | cytosol | 1.3.1.9 | E2348C_1482 | -
Enoyl-[acyl-carrier-protein] reductase (NADPH) (n-C14:1) | H+ + trans-3-cis-7-myristoleoyl-[acyl-carrier protein] + NADPH → cis-tetradec-7-enoyl-[acyl-carrier protein] (n-C14:1) + NADP+ | cytosol | 1.3.1.10 | E2348C_1482 | -
Enoyl-[acyl-carrier-protein] reductase (NADPH) (n-C12:1) | NADPH + H+ + trans-3-cis-5-dodecenoyl-[acyl-carrier protein] → cis-dodec-5-enoyl-[acyl-carrier protein] (n-C12:1) + NADP+ | cytosol | 1.3.1.10 | E2348C_1482 | -
Enoyl-[acyl-carrier-protein] reductase (NADPH) (n-C8:0) | NADPH + trans-Oct-2-enoyl-[acyl-carrier protein] + H+ → Octanoyl-ACP (n-C8:0ACP) + NADP+ | cytosol | 2.3.1.86 | E2348C_1482 | -
Enoyl-[acyl-carrier-protein] reductase (NADPH) (n-C6:0) | NADPH + H+ + trans-Hex-2-enoyl-[acyl-carrier protein] → NADP+ + Hexanoyl-ACP (n-C6:0ACP) | cytosol | 2.3.1.86 | E2348C_1482 | -
Enoyl-[acyl-carrier-protein] reductase (NADPH) (n-C4:0) | NADPH + H+ + But-2-enoyl-[acyl-carrier protein] → Butyryl-ACP (n-C4:0ACP) + NADP+ | cytosol | 2.3.1.86 | E2348C_1482 | -
D-alanine-D-alanine ligase (reversible) | 2 D-Alanine + ATP ⇌ H+ + ADP + D-Alanyl-D-alanine + Phosphate | cytosol | 6.3.2.4 | E2348C_0317 or E2348C_0097 | -
UDP-N-acetylmuramoyl-L-alanyl-D-glutamyl-meso-2,6-diaminopimeloyl-D-alanyl-D-alanine synthetase | D-Alanyl-D-alanine + UDP-N-acetylmuramoyl-L-alanyl-D-gamma-glutamyl-meso-2,6-diaminopimelate + ATP → H+ + Phosphate + ADP + UDP-N-acetylmuramoyl-L-alanyl-D-glutamyl-meso-2,6-diaminopimeloyl-D-alanyl-D-alanine | cytosol | 6.3.2.10 | E2348C_0091 | -
Phospho-N-acetylmuramoyl-pentapeptide-transferase (meso-2,6-diaminopimelate) | UDP-N-acetylmuramoyl-L-alanyl-D-glutamyl-meso-2,6-diaminopimeloyl-D-alanyl-D-alanine + Undecaprenyl phosphate → UMP + Undecaprenyl-diphospho-N-acetylmuramoyl-L-alanyl-D-glutamyl-meso-2,6-diaminopimeloyl-D-alanyl-D-alanine | cytosol | 2.7.8.13 | E2348C_0092 | -
UDP-N-acetylglucosamine-N-acetylmuramyl-(pentapeptide)pyrophosphoryl-undecaprenol N-acetylglucosamine transferase | UDP-N-acetyl-D-glucosamine + Undecaprenyl-diphospho-N-acetylmuramoyl-L-alanyl-D-glutamyl-meso-2,6-diaminopimeloyl-D-alanyl-D-alanine → H+ + Undecaprenyl-diphospho-N-acetylmuramoyl-(N-acetylglucosamine)-L-ala-D-glu-meso-2,6-diaminopimeloyl-D-ala-D-ala + UDP | cytosol | 2.4.1.227 | E2348C_0095 | -
Fatty-acid-CoA ligase (decanoate transport via vectoral Co-A coupling) | ATP [cytosol] + Decanoate (n-C10:0) [periplasm] + CoA [cytosol] + H+ [periplasm] → AMP [cytosol] + H+ [cytosol] + Decanoyl-CoA (n-C10:0CoA) [cytosol] + Diphosphate [cytosol] | several | - | E2348C_1928 or E2348C_1786 | -
Fatty-acid-CoA thioesterase (decanoate) | Decanoyl-CoA (n-C10:0CoA) + H2O → CoA + H+ + Decanoate (n-C10:0) | cytosol | 3.1.2.2 | E2348C_0387 | -
Fatty-acid-CoA ligase (dodecanoate transport via vectoral Co-A coupling) | Dodecanoate (n-C12:0) [periplasm] + ATP [cytosol] + CoA [cytosol] + H+ [periplasm] → Dodecanoyl-CoA (n-C12:0CoA) [cytosol] + H+ [cytosol] + AMP [cytosol] + Diphosphate [cytosol] | several | - | E2348C_1786 or E2348C_1928 | -
Fatty-acid-CoA thioesterase (dodecanoate) | Dodecanoyl-CoA (n-C12:0CoA) + H2O → Dodecanoate (n-C12:0) + CoA + H+ | cytosol | 3.1.2.2 | E2348C_0387 | -
Fatty-acid-CoA ligase (tetradecanoate transport via vectoral Co-A coupling) | ATP [cytosol] + tetradecanoate (n-C14:0) [periplasm] + CoA [cytosol] + H+ [periplasm] → Diphosphate [cytosol] + Tetradecanoyl-CoA (n-C14:0CoA) [cytosol] + H+ [cytosol] + AMP [cytosol] | several | - | E2348C_1786 or E2348C_1928 | -
Fatty-acid-CoA thioesterase (tetradecanoate) | Tetradecanoyl-CoA (n-C14:0CoA) + H2O → CoA + tetradecanoate (n-C14:0) + H+ | cytosol | 3.1.2.2 | E2348C_0387 | -
Fatty-acid-CoA ligase (tetradecenoate transport via vectoral Co-A coupling) | tetradecenoate (n-C14:1) [periplasm] + CoA [cytosol] + H+ [periplasm] + ATP [cytosol] → H+ [cytosol] + Diphosphate [cytosol] + AMP [cytosol] + Tetradecenoyl-CoA (n-C14:1CoA) [cytosol] | several | - | E2348C_1786 or E2348C_1928 | -
Fatty-acid-CoA thioesterase (tetradecenoate) | Tetradecenoyl-CoA (n-C14:1CoA) + H2O → CoA + tetradecenoate (n-C14:1) + H+ | cytosol | - | E2348C_0387 | -
Fatty-acid-CoA ligase (hexadecanoate transport via vectoral Co-A coupling) | CoA [cytosol] + H+ [periplasm] + Hexadecanoate (n-C16:0) [periplasm] + ATP [cytosol] → Diphosphate [cytosol] + H+ [cytosol] + AMP [cytosol] + Palmitoyl-CoA (n-C16:0CoA) [cytosol] | several | - | E2348C_1786 or E2348C_1928 | -
Fatty-acid-CoA thioesterase (hexadecanoate) | Palmitoyl-CoA (n-C16:0CoA) + H2O → H+ + Hexadecanoate (n-C16:0) + CoA | cytosol | 3.1.2.2, 3.1.2.22 | E2348C_0387 | -
Fatty-acid-CoA ligase (hexadecenoate transport via vectoral Co-A coupling) | ATP [cytosol] + Hexadecenoate (n-C16:1) [periplasm] + CoA [cytosol] + H+ [periplasm] → AMP [cytosol] + Hexadecenoyl-CoA (n-C16:1CoA) [cytosol] + H+ [cytosol] + Diphosphate [cytosol] | several | - | E2348C_1928 or E2348C_1786 | -
Fatty-acid-CoA thioesterase (hexadecenoate) | Hexadecenoyl-CoA (n-C16:1CoA) + H2O → CoA + H+ + Hexadecenoate (n-C16:1) | cytosol | - | E2348C_0387 | -
Fatty-acid-CoA ligase (octadecanoate transport via vectoral Co-A coupling) | ATP [cytosol] + CoA [cytosol] + H+ [periplasm] + octadecanoate (n-C18:0) [periplasm] → AMP [cytosol] + H+ [cytosol] + Stearoyl-CoA (n-C18:0CoA) [cytosol] + Diphosphate [cytosol] | several | - | E2348C_1786 or E2348C_1928 | -
Fatty-acid-CoA thioesterase (octadecanoate) | Stearoyl-CoA (n-C18:0CoA) + H2O → H+ + CoA + octadecanoate (n-C18:0) | cytosol | 3.1.2.2 | E2348C_0387 | -
Fatty-acid-CoA ligase (octadecenoate transport via vectoral Co-A coupling) | ATP [cytosol] + CoA [cytosol] + octadecenoate (n-C18:1) [periplasm] + H+ [periplasm] → AMP [cytosol] + H+ [cytosol] + Diphosphate [cytosol] + Octadecenoyl-CoA (n-C18:1CoA) [cytosol] | several | - | E2348C_1928 or E2348C_1786 | -
Fatty-acid-CoA thioesterase (octadecenoate) | Octadecenoyl-CoA (n-C18:1CoA) + H2O → octadecenoate (n-C18:1) + CoA + H+ | cytosol | - | E2348C_0387 | -
Fatty-acid-CoA ligase (hexanoate transport via vectoral Co-A coupling) | ATP [cytosol] + CoA [cytosol] + H+ [periplasm] + Hexanoate (n-C6:0) [periplasm] → AMP [cytosol] + H+ [cytosol] + Hexanoyl-CoA (n-C6:0CoA) [cytosol] + Diphosphate [cytosol] | several | - | E2348C_1928 or E2348C_1786 | -
Fatty-acid-CoA thioesterase (hexanoate) | Hexanoyl-CoA (n-C6:0CoA) + H2O → Hexanoate (n-C6:0) + CoA + H+ | cytosol | - | E2348C_0387 | -
Fatty-acid-CoA ligase (octanoate transport via vectoral Co-A coupling) | ATP [cytosol] + H+ [periplasm] + octanoate (n-C8:0) [periplasm] + CoA [cytosol] → Octanoyl-CoA (n-C8:0CoA) [cytosol] + H+ [cytosol] + AMP [cytosol] + Diphosphate [cytosol] | several | - | E2348C_1928 or E2348C_1786 | -
Fatty-acid-CoA thioesterase (octanoate) | Octanoyl-CoA (n-C8:0CoA) + H2O → H+ + CoA + octanoate (n-C8:0) | cytosol | - | E2348C_0387 | -
Glucosamine-1-phosphate N-acetyltransferase | D-Glucosamine 1-phosphate + Acetyl-CoA → N-Acetyl-D-glucosamine 1-phosphate + H+ + CoA | cytosol | 2.3.1.157, 2.3.1.4 | E2348C_4040 | -
UDP-N-acetylglucosamine diphosphorylase | N-Acetyl-D-glucosamine 1-phosphate + UTP + H+ → UDP-N-acetyl-D-glucosamine + Diphosphate | cytosol | 2.7.7.23 | E2348C_4040 | -
UDP-N-acetylglucosamine:undecaprenylphosphate N-acetylglucosamine -1-phosphate transferase | UDP-N-acetyl-D-glucosamine + Undecaprenyl phosphate → Undecaprenyl diphospho N-acetyl-glucosamine + UMP | cytosol | - | E2348C_4085 | -
UDP-N-acetyl-D-mannosaminuronic acid transferase | UDP-N-acetyl-D-mannosaminouronate + Undecaprenyl diphospho N-acetyl-glucosamine → H+ + UDP + Undecaprenyl-diphospho-N-acetylglucosamine-N-acetylmannosaminuronate | cytosol | 2.4.1.180 | E2348C_4096 | -
DTDP-N-4-acetamido-4,6-dideoxy-D-galactose transferase | Undecaprenyl-diphospho-N-acetylglucosamine-N-acetylmannosaminuronate + dTDP-4-acetamido-4,6-dideoxy-D-galactose → H+ + Undecaprenyl-diphospho N-acetylglucosamine-N-acetylmannosaminuronate-N-acetamido-4,6-dideoxy-D-galactose + dTDP | cytosol | 2.4.1.325 | E2348C_4094 | -
UDP-N-acetylglucosamine 2-epimerase | UDP-N-acetyl-D-glucosamine ⇌ UDP-N-acetyl-D-mannosamine | cytosol | 5.1.3.14 | E2348C_4087 | -
UDP-N-acetyl-D-mannosamine oxidoreductase | 2 NAD+ + H2O + UDP-N-acetyl-D-mannosamine → UDP-N-acetyl-D-mannosaminouronate + 3 H+ + 2 NADH | cytosol | 1.1.1.336 | E2348C_4088 | -
UDP-N-acetylglucosamine 1-carboxyvinyltransferase | Phosphoenolpyruvate + UDP-N-acetyl-D-glucosamine → UDP-N-acetyl-3-O-(1-carboxyvinyl)-D-glucosamine + Phosphate | cytosol | 2.5.1.7 | E2348C_3468 | -
UDP-N-acetylenolpyruvoylglucosamine reductase | NADPH + H+ + UDP-N-acetyl-3-O-(1-carboxyvinyl)-D-glucosamine → UDP-N-acetylmuramate + NADP+ | cytosol | 1.3.1.98 | E2348C_4284 | -
UDP-N-acetylmuramoyl-L-alanine synthetase | UDP-N-acetylmuramate + L-Alanine + ATP → ADP + Phosphate + H+ + UDP-N-acetylmuramoyl-L-alanine | cytosol | 6.3.2.8 | E2348C_0096 | -
UDP-N-acetylmuramoyl-L-alanyl-D-glutamate synthetase | ATP + UDP-N-acetylmuramoyl-L-alanine + D-Glutamate → ADP + UDP-N-acetylmuramoyl-L-alanyl-D-glutamate + H+ + Phosphate | cytosol | 6.3.2.9 | E2348C_0093 | -
UDP-N-acetylmuramoyl-L-alanyl-D-glutamyl-meso-2,6-diaminopimelate synthetase | meso-2,6-Diaminoheptanedioate + ATP + UDP-N-acetylmuramoyl-L-alanyl-D-glutamate → UDP-N-acetylmuramoyl-L-alanyl-D-gamma-glutamyl-meso-2,6-diaminopimelate + ADP + H+ + Phosphate | cytosol | 6.3.2.13 | E2348C_0090 | -
Glucose-1-phosphate thymidylyltransferase | D-Glucose 1-phosphate + dTTP + H+ → dTDPglucose + Diphosphate | cytosol | 2.7.7.24 | E2348C_4090 | -
DTDPglucose 4,6-dehydratase | dTDPglucose → dTDP-4-dehydro-6-deoxy-D-glucose + H2O | cytosol | 4.2.1.46 | E2348C_4089 or E2348C_4089 | -
DTDP-4-amino-4,6-dideoxy-D-glucose transaminase | dTDP-4-dehydro-6-deoxy-D-glucose + L-Glutamate → 2-Oxoglutarate + dTDP-4-amino-4,6-dideoxy-D-galactose | cytosol | 2.6.1.59 | E2348C_4092 | -
DTDP-4-amino-4,6-dideoxy-D-glucose acetyltransferase | Acetyl-CoA + dTDP-4-amino-4,6-dideoxy-D-galactose → CoA + dTDP-4-acetamido-4,6-dideoxy-D-galactose + H+ | cytosol | 2.3.1.210 | E2348C_4091 | -
UTP-glucose-1-phosphate uridylyltransferase (irreversible) | D-Glucose 1-phosphate + H+ + UTP → UDPglucose + Diphosphate | cytosol | 2.7.7.64, 2.7.7.9 | E2348C_1363 | -
UDPglucose 6-dehydrogenase | 2 NAD+ + H2O + UDPglucose → UDP-D-glucuronate + 3 H+ + 2 NADH | cytosol | 1.1.1.22 | E2348C_2169 | -
Glutamine-fructose-6-phosphate transaminase | D-Fructose 6-phosphate + L-Glutamine → D-Glucosamine 6-phosphate + L-Glutamate | cytosol | 2.6.1.16 | E2348C_4039 | -
Phosphoglucosamine mutase | D-Glucosamine 1-phosphate ⇌ D-Glucosamine 6-phosphate | cytosol | 5.4.2.10 | E2348C_3455 | -
Glutamate racemase | D-Glutamate ⇌ L-Glutamate | cytosol | 5.1.1.3 | E2348C_4283 | -
Myo-inositol 1-phosphatase | 1D-myo-Inositol 1-phosphate + H2O → Phosphate + myo-Inositol | cytosol | 3.1.3.25 | E2348C_2816 | -
Undecaprenyl-diphosphatase | H2O + Undecaprenyl diphosphate → H+ + Phosphate + Undecaprenyl phosphate | cytosol | - | E2348C_0792 or E2348C_1470 or E2348C_3350 | -
Undecaprenyl phosphate 4-amino-4-deoxy L-arabinose synthase | uridine 5''-diphospho-{beta}-4-deoxy-4-amino-L-arabinose + Undecaprenyl phosphate → UDP + undecaprenyl phosphate-4-amino-4-deoxy-L-arabinose | cytosol | - | E2348C_2398 | -
Undecaprenyl-diphosphatase (periplasm) | Undecaprenyl diphosphate + H2O → H+ + Undecaprenyl phosphate + Phosphate | periplasm | - | E2348C_1470 or E2348C_3350 or E2348C_0792 | -
GDP-4-dehydro-6-deoxy-D-mannose epimerase | GDP-4-dehydro-6-deoxy-D-mannose → GDP-4-oxo-L-fucose | cytosol | 5 | E2348C_2179 E2348C_2194 | -
GDP-4-oxo-L-fucose reductase | NADPH + H+ + GDP-4-oxo-L-fucose → GDP-L-fucose + NADP+ | cytosol | 1.1.1.271 | E2348C_2179 E2348C_2194 | -
GDP-mannose mannosyl hydrolase | GDP-D-mannose + H2O → GDP + D-Mannose + H+ | cytosol | - | E2348C_2178 | -
GDP-mannose phyrophosphatase | GDP-D-mannose + H2O → 2 H+ + D-Mannose 1-phosphate + GMP | cytosol | 3.6.1.-, 3.6.1.21 | E2348C_2701 | -
Mannose-1-phosphate guanylyltransferase (GDP) | GDP + H+ + D-Mannose 1-phosphate → GDP-D-mannose + Phosphate | cytosol | 2.7.7.22 | E2348C_2191 | -
GDP-D-mannose dehydratase | GDP-D-mannose → H2O + GDP-4-dehydro-6-deoxy-D-mannose | cytosol | 4.2.1.47 | E2348C_2195 | -

Subsystem: Cell Envelope Biosynthesis